alpha-Linolenic acid metabolism in Mycobacterium smegmatis JS623
Subsystem of Path2Models BMID000000142619, a genome-scale metabolic model of Mycobacterium smegmatis JS623. It holds 3 reactions and 1 gene.
The model assigns no subsystems; reactions are grouped by the KEGG pathway of their KEGG reaction, so a group may be only a fragment of its pathway. Arrows are two-way because the pipeline did not curate directions.

1. R07896 (MNXR60557_i), EC 1.3.3.6
   FADH2 + OPC4-trans-2-enoyl-CoA <-> OPC4-CoA + FAD  (intracellular)
   Genes: Mycsm_04065

2. R07892 (MNXR60556_i), EC 1.3.3.6
   FADH2 + OPC6-trans-2-enoyl-CoA <-> OPC6-CoA + FAD  (intracellular)
   Genes: Mycsm_04065

3. R07888 (MNXR60555_i), EC 1.3.3.6
   FADH2 + OPC8-trans-2-enoyl-CoA <-> OPC8-CoA + FAD  (intracellular)
   Genes: Mycsm_04065